Drug metabolism in Sutterella wadsworthensis 3 1 45B
Subsystem of AGORA2 Sutterella wadsworthensis 3 1 45B, a genome-scale metabolic model of Sutterella wadsworthensis 3 1 45B, version 2.01. It holds 5 reactions and 4 genes.

- O2 [periplasm] + R788 (Fostamatinib) [periplasm] => Carbon dioxide [periplasm] + proton [cytosol] + hydrogenphosphate [cytosol] + R406 [periplasm]. Glycerone Phosphate Phosphohydrolase (Fostamatinib), periplasmatic, no gene assigned.
- Chloramphenicol + proton + Nicotinamide adenine dinucleotide phosphate - reduced <=> Water + Nicotinamide adenine dinucleotide phosphate + Nitrosochloramphenicol in the cytosol. Chloramphenicol Microbiota nitroreduction, encoded by 742821.3.2230.peg or 742821.3.629.peg or 742821.3.714.peg.
- Clonazepam + 3 proton + 3 Nicotinamide adenine dinucleotide phosphate - reduced <=> 7-Aminoclonazepam + 2 Water + 3 Nicotinamide adenine dinucleotide phosphate in the cytosol. Clonazepam Microbiota nitroreduction, encoded by 742821.3.2230.peg or 742821.3.629.peg or 742821.3.714.peg.
- 5-Fluorocytosine + Water + proton => 5-Fluorouracil + Ammonium in the cytosol. Cytosine Deaminase (5-Fluorocytosine), encoded by 742821.3.634.peg.
- 3 proton + 3 Nicotinamide adenine dinucleotide phosphate - reduced + Nitrazepam, Benzalin, Neozepam <=> 7-Amino Nitrozepam + 2 Water + 3 Nicotinamide adenine dinucleotide phosphate in the cytosol. Nitrazepam Microbiota nitroreduction, encoded by 742821.3.2230.peg or 742821.3.629.peg or 742821.3.714.peg.

Genes: 742821.3.2230.peg, 742821.3.629.peg, 742821.3.714.peg, 742821.3.634.peg